A KEGG organism pathway
Organism: Enterococcus faecalis Symbioflor 1 (Prokaryotes > Bacteria > Bacilli > Enterococcus)
Projected from a reference pathway through KEGG orthologs, so not all of it need apply to this organism.

Reactions:
- 3-Hydroxyanthranilate => Cinnavalininate. 2 3-Hydroxyanthranilate + 4 Oxygen <=> Cinnavalininate + 2 Superoxide + 2 Hydrogen peroxide + 2 H+ (R02670, EC 1.11.1.6). Catalysed by catalase: EFS1_1352.
- Indole-3-acetaldehyde => Indole-3-acetate. Indole-3-acetaldehyde + NAD+ + H2O <=> Indole-3-acetate + NADH + H+ (R02678, EC 1.2.1.3). Catalysed by aldehyde dehydrogenase (NAD+): EFS1_0194.
- (Indol-3-yl)acetamide => Indole-3-acetate. (Indol-3-yl)acetamide + H2O <=> Indole-3-acetate + Ammonia (R03096, EC 3.5.1.4). Catalysed by amidase: EFS1_0582, EFS1_2418.
- 2-Oxoadipate => Glutaryl-CoA. 2-Oxoadipate + CoA + NAD+ <=> Glutaryl-CoA + CO2 + NADH + H+ (R01933, EC 1.2.1.-). Catalysed by dihydrolipoyl dehydrogenase: pdhD (EFS1_1175), bkdD (EFS1_1417).
- 5-Hydroxyindoleacetaldehyde => 5-Hydroxyindoleacetate. 5-Hydroxyindoleacetaldehyde + NAD+ + H2O <=> 5-Hydroxyindoleacetate + H+ + NADH (R04903, EC 1.2.1.3). Catalysed by aldehyde dehydrogenase (NAD+): EFS1_0194.

Compounds on the reference map, across all species:
Acetyl-CoA; L-Tryptophan; Anthranilate; 2-Oxoadipate; L-Kynurenine; Indolepyruvate; Acetoacetyl-CoA; Tryptamine; Indole; Glutaryl-CoA; 3-Hydroxyanthranilate; Indole-3-acetaldehyde; 5-Hydroxy-L-tryptophan; Serotonin; Crotonoyl-CoA; Indole-3-acetate; Indole-3-ethanol; N-Acetylserotonin; 7,8-Dihydroxykynurenate; (S)-3-Hydroxybutanoyl-CoA; 7,8-Dihydro-7,8-dihydroxykynurenate; 4-(2-Aminophenyl)-2,4-dioxobutanoate; Melatonin; 4-Hydroxy-2-quinolinecarboxylic acid; 2-Aminophenol; 2-Aminophenoxazin-3-one; N-Acetylisatin; 2-Aminomuconate; N-Acetylindoxyl; Xanthurenic acid; (Indol-3-yl)acetamide; L-Formylkynurenine; 2,3-Dihydroxyindole; Indole-3-acetaldehyde oxime; 3-Indoleacetonitrile; 3-Hydroxy-L-kynurenine; (Indol-3-yl)glycolaldehyde; gamma-Oxalocrotonate; 2-Formylaminobenzaldehyde; Quinolinate; 2-Aminomuconate semialdehyde; 2-Amino-3-carboxymuconate semialdehyde; 5-Hydroxyindoleacetaldehyde; 5-Hydroxyindoleacetate; 3-Hydroxykynurenamine; 4,8-Dihydroxyquinoline; 5-Hydroxykynurenamine; 4,6-Dihydroxyquinoline; Cinnavalininate; 5-(3'-Carboxy-3'-oxopropenyl)-4,6-dihydroxypicolinate; Formyl-N-acetyl-5-methoxykynurenamine; 6-Hydroxymelatonin; 3-Methylindolepyruvate; 4-(2-Amino-3-hydroxyphenyl)-2,4-dioxobutanoate; 5-Hydroxyindolepyruvate; Formyl-5-hydroxykynurenamine; 5-Hydroxy-N-formylkynurenine; 5-Hydroxykynurenine; 4-(2-Amino-5-hydroxyphenyl)-2,4-dioxobutanoate; Formylanthranilate; 5-(2'-Formylethyl)-4,6-dihydroxypicolinate; 5-(2'-Carboxyethyl)-4,6-dihydroxypicolinate; 5-(3'-Carboxy-3'-oxopropyl)-4,6-dihydroxypicolinate; Indoxyl; 5-Methoxytryptamine; 5-Methoxyindoleacetate; 6-Hydroxykynurenate; 8-Methoxykynurenate; 3-Methoxyanthranilate; 5-Hydroxyindoleacetylglycine; 3-Methyldioxyindole; 2-Formaminobenzoylacetate; Glucobrassicin; N-Methylserotonin; N-Methyltryptamine; Skatole; Picolinic acid; Indolylmethylthiohydroximate; Indolylmethyl-desulfoglucosinolate; S-(Indolylmethylthiohydroximoyl)-L-cysteine; N-Hydroxyl-tryptamine; (R)-(Indol-3-yl)lactate; 2-Oxoindole-3-acetate; Didemethylasterriquinone D

Name of this pathway: Tryptophan metabolism - Enterococcus faecalis Symbioflor 1
KEGG pathway efs00380
Class: Metabolism > Amino acid metabolism

Related pathways:
- Glycolysis / Gluconeogenesis; Benzoate degradation; Phenylalanine, tyrosine and tryptophan biosynthesis; Aminobenzoate degradation; Nicotinate and nicotinamide metabolism
